Lysine degradation in Vibrio campbellii
Subsystem of 680.0 (lanl/friendlyNets), a genome-scale metabolic model of Vibrio campbellii. It holds 4 reactions and 3 genes.
The model file names no subsystems; reactions are grouped by the subsystem or pathway that their identifiers have in BiGG, VMH, KEGG or MetaCyc, so a group may be only a fragment of its pathway.

reaction | equation | compartment | EC | gene rule | PMID
L-lysine carboxy-lyase (cadaverine-forming) | L-Lysine + H+ => Cadaverine + CO2 | cytosol | 4.1.1.18 | WP_077262098.1 | -
L-lysine,NADPH:oxygen oxidoreductase (6-hydroxylating) | NADPH + O2 + L-Lysine => N6-Hydroxy-L-lysine + H2O + NADP | cytosol | 1.14.13.59 | WP_077261562.1 | -
L-Lysine 2,3-aminomutase | L-Lysine <=> L-beta-Lysine | cytosol | 5.4.3.2 | WP_077262111.1 | -
6-Amino-2-oxohexanoate cyclation | 2-Oxo-6-aminocaproate => delta1-Piperideine-2-carboxylate + H2O + H+ | cytosol | - | - | -

Genes: WP_077262098.1, WP_077261562.1, WP_077262111.1